# Biotin metabolism - Providencia stuartii ATCC 33672
KEGG pathway psx00780
Organism: Providencia stuartii ATCC 33672 (Prokaryotes > Bacteria > Enterobacteria > Providencia)
Genes are placed on KEGG's reference pathway by orthology. The organism may not use every step.
Class: Metabolism > Metabolism of cofactors and vitamins

## Pimeloyl-ACP biosynthesis, BioC-BioH pathway, malonyl-ACP => pimeloyl-ACP (module M00572, complete in this genome)
(1) Malonyl-[acyl-carrier protein] => Malonyl-[acp] methyl ester. S-Adenosyl-L-methionine + Malonyl-[acyl-carrier protein] <=> S-Adenosyl-L-homocysteine + Malonyl-[acp] methyl ester (R09543, EC 2.1.1.197). Catalysed by malonyl-CoA O-methyltransferase: DR96_2246.
(2) Malonyl-[acp] methyl ester => 3-Ketoglutaryl-[acp] methyl ester. Malonyl-[acp] methyl ester + Malonyl-[acyl-carrier protein] <=> 3-Ketoglutaryl-[acp] methyl ester + CO2 + Acyl-carrier protein (R10115, EC 2.3.1.179, 2.3.1.41). Catalysed by 3-oxoacyl-[acyl-carrier-protein] synthase I: fabB (DR96_3687); 3-oxoacyl-[acyl-carrier-protein] synthase II: fabF (DR96_3496).
(3) 3-Ketoglutaryl-[acp] methyl ester => 3-Hydroxyglutaryl-[acp] methyl ester. 3-Ketoglutaryl-[acp] methyl ester + NADPH + H+ <=> 3-Hydroxyglutaryl-[acp] methyl ester + NADP+ (R10116, EC 1.1.1.100). Catalysed by 3-oxoacyl-[acyl-carrier protein] reductase: DR96_1175, DR96_1411, fabG (DR96_3498).
(4) 3-Hydroxyglutaryl-[acp] methyl ester => Enoylglutaryl-[acp] methyl ester. 3-Hydroxyglutaryl-[acp] methyl ester <=> Enoylglutaryl-[acp] methyl ester + H2O (R10117, EC 4.2.1.59). Catalysed by 3-hydroxyacyl-[acyl-carrier-protein] dehydratase: fabZ (DR96_280).
(5) Enoylglutaryl-[acp] methyl ester => Glutaryl-[acp] methyl ester. Enoylglutaryl-[acp] methyl ester + NADPH + H+ <=> Glutaryl-[acp] methyl ester + NADP+ (R10118, EC 1.3.1.10). Catalysed by enoyl-[acyl-carrier protein] reductase I: fabI (DR96_2840).
(6) Glutaryl-[acp] methyl ester => 3-Ketopimeloyl-[acp] methyl ester. Glutaryl-[acp] methyl ester + Malonyl-[acyl-carrier protein] <=> 3-Ketopimeloyl-[acp] methyl ester + CO2 + Acyl-carrier protein (R10119, EC 2.3.1.179, 2.3.1.41). Catalysed by 3-oxoacyl-[acyl-carrier-protein] synthase I: fabB; 3-oxoacyl-[acyl-carrier-protein] synthase II: fabF.
(7) 3-Ketopimeloyl-[acp] methyl ester => 3-Hydroxypimeloyl-[acp] methyl ester. 3-Ketopimeloyl-[acp] methyl ester + NADPH + H+ <=> 3-Hydroxypimeloyl-[acp] methyl ester + NADP+ (R10120, EC 1.1.1.100). Catalysed by 3-oxoacyl-[acyl-carrier protein] reductase: DR96_1175, DR96_1411, fabG.
(8) 3-Hydroxypimeloyl-[acp] methyl ester => Enoylpimeloyl-[acp] methyl ester. 3-Hydroxypimeloyl-[acp] methyl ester <=> Enoylpimeloyl-[acp] methyl ester + H2O (R10121, EC 4.2.1.59). Catalysed by 3-hydroxyacyl-[acyl-carrier-protein] dehydratase: fabZ.
(9) Enoylpimeloyl-[acp] methyl ester => Pimeloyl-[acyl-carrier protein] methyl ester. Enoylpimeloyl-[acp] methyl ester + NADPH + H+ <=> Pimeloyl-[acyl-carrier protein] methyl ester + NADP+ (R10122, EC 1.3.1.10). Catalysed by enoyl-[acyl-carrier protein] reductase I: fabI.
(10) Pimeloyl-[acyl-carrier protein] methyl ester => Pimeloyl-[acyl-carrier protein]. Pimeloyl-[acyl-carrier protein] methyl ester + H2O <=> Pimeloyl-[acyl-carrier protein] + Methanol (R09725, EC 3.1.1.85). Catalysed by pimeloyl-[acyl-carrier protein] methyl ester esterase: bioH (DR96_1332).

## Biotin biosynthesis, pimeloyl-ACP/CoA => biotin (module M00123, complete in this genome)
(1) Pimeloyl-[acyl-carrier protein] => 8-Amino-7-oxononanoate. Pimeloyl-[acyl-carrier protein] + L-Alanine <=> 8-Amino-7-oxononanoate + Acyl-carrier protein + CO2 (R10124, EC 2.3.1.47). Catalysed by 8-amino-7-oxononanoate synthase: bioF (DR96_2245).
(2) New starting compound: Pimeloyl-CoA => 8-Amino-7-oxononanoate. Pimeloyl-CoA + L-Alanine <=> 8-Amino-7-oxononanoate + CoA + CO2 (R03210, EC 2.3.1.47). Catalysed by 8-amino-7-oxononanoate synthase: bioF.
(3) 8-Amino-7-oxononanoate => 7,8-Diaminononanoate. S-Adenosyl-L-methionine + 8-Amino-7-oxononanoate <=> S-Adenosyl-4-methylthio-2-oxobutanoate + 7,8-Diaminononanoate (R03231, EC 2.6.1.62). Catalysed by adenosylmethionine---8-amino-7-oxononanoate aminotransferase: bioA (DR96_2243).
(4) 7,8-Diaminononanoate => Dethiobiotin. ATP + 7,8-Diaminononanoate + CO2 <=> ADP + Orthophosphate + Dethiobiotin (R03182, EC 6.3.3.3). Catalysed by dethiobiotin synthetase: bioD (DR96_2247), bioD (DR96_3206).
(5) Dethiobiotin => Biotin. Dethiobiotin + Sulfur donor + 2 S-Adenosyl-L-methionine + 2 e- + 2 H+ <=> Biotin + 2 L-Methionine + 2 5'-Deoxyadenosine (R01078, EC 2.8.1.6). Catalysed by biotin synthase: bioB (DR96_2244).

## Further reactions
- 8-Amino-7-(carboxyamino)nonanoate => Dethiobiotin. 8-Amino-7-(carboxyamino)nonanoate + ATP <=> Dethiobiotin + ADP + Orthophosphate (R12934, EC 6.3.3.3). Catalysed by dethiobiotin synthetase: bioD.
- Biotin => Biotinyl-5'-AMP. ATP + Biotin <=> Diphosphate + Biotinyl-5'-AMP (R01074, EC 6.3.4.15). Catalysed by BirA family transcriptional regulator, biotin operon repressor / biotin---[acetyl-CoA-carboxylase] ligase: birA (DR96_927).
- Biotinyl-5'-AMP => Holo-[carboxylase]. Biotinyl-5'-AMP + Apo-[carboxylase] <=> AMP + Holo-[carboxylase] (R05145, EC 6.3.4.15). Catalysed by BirA family transcriptional regulator, biotin operon repressor / biotin---[acetyl-CoA-carboxylase] ligase: birA.

## Modules complete in this genome
- Biotin biosynthesis, pimeloyl-ACP/CoA => biotin (M00123)
- Pimeloyl-ACP biosynthesis, BioC-BioH pathway, malonyl-ACP => pimeloyl-ACP (M00572)
